Biosynthesis of cofactors - Brevundimonas mediterranea (part 1 of 2)
KEGG pathway bmed01240
Organism: Brevundimonas mediterranea (Prokaryotes > Bacteria > Alphaproteobacteria > Brevundimonas)
The steps and any description are KEGG's general ones. This genome's genes are matched to them by orthology.
Class: Pathway map

Tetrahydrofolate biosynthesis, GTP => THF (module M00126, complete in this genome):
1. GTP => Formamidopyrimidine nucleoside triphosphate. GTP + H2O <=> Formamidopyrimidine nucleoside triphosphate (R00428, EC 3.5.4.16). Catalysed by GTP cyclohydrolase IA: folE (GYM46_10235), folE (GYM46_12990).
2. Formamidopyrimidine nucleoside triphosphate => 2,5-Diaminopyrimidine nucleoside triphosphate. Formamidopyrimidine nucleoside triphosphate + H2O <=> 2,5-Diaminopyrimidine nucleoside triphosphate + Formate (R05046, EC 3.5.4.16). Catalysed by GTP cyclohydrolase IA: folE.
3. 2,5-Diaminopyrimidine nucleoside triphosphate <=> 2,5-Diamino-6-(5'-triphosphoryl-3',4'-trihydroxy-2'-oxopentyl)-amino-4-oxopyrimidine (R05048, EC 3.5.4.16). Catalysed by GTP cyclohydrolase IA: folE.
4. 2,5-Diamino-6-(5'-triphosphoryl-3',4'-trihydroxy-2'-oxopentyl)-amino-4-oxopyrimidine => 7,8-Dihydroneopterin 3'-triphosphate. 7,8-Dihydroneopterin 3'-triphosphate + H2O <=> 2,5-Diamino-6-(5'-triphosphoryl-3',4'-trihydroxy-2'-oxopentyl)-amino-4-oxopyrimidine (R04639, EC 3.5.4.16). Catalysed by GTP cyclohydrolase IA: folE.
5. 7,8-Dihydroneopterin 3'-triphosphate => Dihydroneopterin phosphate. Reaction R04638. No gene is listed for this step.
6. Dihydroneopterin phosphate => 7,8-Dihydroneopterin. Reaction R04621. No gene is listed for this step.
* Alternative to steps 5-6: 7,8-Dihydroneopterin 3'-triphosphate => 7,8-Dihydroneopterin. 7,8-Dihydroneopterin 3'-triphosphate + 3 H2O <=> 7,8-Dihydroneopterin + 3 Orthophosphate (R04620, EC 3.1.3.1). Catalysed by alkaline phosphatase: GYM46_06955; alkaline phosphatase D: GYM46_00600, GYM46_03575, GYM46_09235, GYM46_11955.
7. 7,8-Dihydroneopterin => 6-(Hydroxymethyl)-7,8-dihydropterin. 7,8-Dihydroneopterin <=> Glycolaldehyde + 6-(Hydroxymethyl)-7,8-dihydropterin (R03504, EC 4.1.2.25). Catalysed by 7,8-dihydroneopterin aldolase/epimerase/oxygenase: folB (GYM46_03685).
8. 6-(Hydroxymethyl)-7,8-dihydropterin => 6-Hydroxymethyl-7,8-dihydropterin diphosphate. ATP + 6-(Hydroxymethyl)-7,8-dihydropterin <=> AMP + 6-Hydroxymethyl-7,8-dihydropterin diphosphate (R03503, EC 2.7.6.3). Catalysed by 2-amino-4-hydroxy-6-hydroxymethyldihydropteridine diphosphokinase: folK (GYM46_15115).
9. From the product of step 7: 6-(Hydroxymethyl)-7,8-dihydropterin => Dihydropteroate. 6-(Hydroxymethyl)-7,8-dihydropterin + 4-Aminobenzoate <=> Dihydropteroate + H2O (R03066, EC 2.5.1.15). Catalysed by dihydropteroate synthase: folP (GYM46_05205).
10. From the product of step 8: 6-Hydroxymethyl-7,8-dihydropterin diphosphate => Dihydropteroate. 6-Hydroxymethyl-7,8-dihydropterin diphosphate + 4-Aminobenzoate <=> Diphosphate + Dihydropteroate (R03067, EC 2.5.1.15). Catalysed by dihydropteroate synthase: folP.
11. Dihydropteroate => Dihydrofolate. ATP + Dihydropteroate + L-Glutamate <=> ADP + Orthophosphate + Dihydrofolate (R02237, EC 6.3.2.12, 6.3.2.17). Catalysed by dihydrofolate synthase / folylpolyglutamate synthase: GYM46_05835.
12. Dihydrofolate <=> Tetrahydrofolate. Tetrahydrofolate + NAD+ <=> Dihydrofolate + NADH + H+ (R00936, EC 1.5.1.3). Catalysed by dihydrofolate reductase: GYM46_16210. Alternatively: Tetrahydrofolate + NADP+ <=> Dihydrofolate + NADPH + H+ (R00939, EC 1.5.1.3). Catalysed by dihydrofolate reductase: GYM46_16210.

Pyrimidine ribonucleotide biosynthesis, UMP => UDP/UTP,CDP/CTP (module M00052, complete in this genome):
1. UMP <=> UDP. ATP + UMP <=> ADP + UDP (R00158, EC 2.7.4.22). Catalysed by uridylate kinase: GYM46_14790.
2. UDP <=> UTP. ATP + UDP <=> ADP + UTP (R00156, EC 2.7.4.6). Catalysed by nucleoside-diphosphate kinase: ndk (GYM46_01285).
3. UTP => CTP. ATP + UTP + Ammonia <=> ADP + Orthophosphate + CTP (R00571, EC 6.3.4.2). Catalysed by CTP synthase: GYM46_14915. Alternatively: ATP + UTP + L-Glutamine + H2O <=> ADP + Orthophosphate + CTP + L-Glutamate (R00573, EC 6.3.4.2). Catalysed by CTP synthase: GYM46_14915.
4. CTP <=> CDP. ATP + CDP <=> ADP + CTP (R00570, EC 2.7.4.6). Catalysed by nucleoside-diphosphate kinase: ndk.

NAD biosynthesis, aspartate => quinolinate => NAD (module M00115, complete in this genome):
1. L-Aspartate => Iminoaspartate. L-Aspartate + Oxygen <=> Iminoaspartate + Hydrogen peroxide (R00481, EC 1.4.3.16). Catalysed by L-aspartate oxidase: GYM46_11530.
2. Iminoaspartate => Quinolinate. Quinolinate + 2 H2O + Orthophosphate <=> Iminoaspartate + Glycerone phosphate (R04292, EC 2.5.1.72). Catalysed by quinolinate synthase: nadA (GYM46_11520).
3. Quinolinate => Nicotinate D-ribonucleotide. Nicotinate D-ribonucleotide + Diphosphate + CO2 <=> Quinolinate + 5-Phospho-alpha-D-ribose 1-diphosphate (R03348, EC 2.4.2.19). Catalysed by nicotinate-nucleotide pyrophosphorylase (carboxylating): nadC (GYM46_11535).
4. Nicotinate D-ribonucleotide => Deamino-NAD+. ATP + Nicotinate D-ribonucleotide <=> Diphosphate + Deamino-NAD+ (R03005, EC 2.7.7.18). Catalysed by nicotinate-nucleotide adenylyltransferase: GYM46_09910.
5. Deamino-NAD+ => NAD+. ATP + Deamino-NAD+ + L-Glutamine + H2O <=> AMP + Diphosphate + NAD+ + L-Glutamate (R00257, EC 6.3.5.1). Catalysed by NAD+ synthase (glutamine-hydrolysing): GYM46_02245, GYM46_10035.

Coenzyme A biosynthesis, pantothenate => CoA (module M00120, complete in this genome):
1. Pantothenate => D-4'-Phosphopantothenate. ATP + Pantothenate <=> ADP + D-4'-Phosphopantothenate (R03018, EC 2.7.1.33). Catalysed by type III pantothenate kinase: GYM46_14715.
2. D-4'-Phosphopantothenate => (R)-4'-Phosphopantothenoyl-L-cysteine. CTP + D-4'-Phosphopantothenate + L-Cysteine <=> CMP + Diphosphate + (R)-4'-Phosphopantothenoyl-L-cysteine (R04231, EC 6.3.2.5). Catalysed by phosphopantothenoylcysteine decarboxylase / phosphopantothenate---cysteine ligase: coaBC (GYM46_07865).
3. (R)-4'-Phosphopantothenoyl-L-cysteine => Pantetheine 4'-phosphate. (R)-4'-Phosphopantothenoyl-L-cysteine <=> Pantetheine 4'-phosphate + CO2 (R03269, EC 4.1.1.36). Catalysed by phosphopantothenoylcysteine decarboxylase / phosphopantothenate---cysteine ligase: coaBC.
4. Pantetheine 4'-phosphate => Dephospho-CoA. ATP + Pantetheine 4'-phosphate <=> Diphosphate + Dephospho-CoA (R03035, EC 2.7.7.3). Catalysed by pantetheine-phosphate adenylyltransferase: coaD (GYM46_02705).
5. Dephospho-CoA => CoA. ATP + Dephospho-CoA <=> ADP + CoA (R00130, EC 2.7.1.24). Catalysed by dephospho-CoA kinase: GYM46_07470.

Molybdenum cofactor biosynthesis, GTP => molybdenum cofactor (module M00880, complete in this genome):
1. GTP => (8S)-3',8-Cyclo-7,8-dihydroguanosine 5'-triphosphate. GTP + S-Adenosyl-L-methionine + Reduced acceptor <=> (8S)-3',8-Cyclo-7,8-dihydroguanosine 5'-triphosphate + 5'-Deoxyadenosine + L-Methionine + Acceptor (R09394, EC 4.1.99.22). Catalysed by GTP 3',8-cyclase: moaA (GYM46_14385).
2. (8S)-3',8-Cyclo-7,8-dihydroguanosine 5'-triphosphate => Precursor Z. (8S)-3',8-Cyclo-7,8-dihydroguanosine 5'-triphosphate + H2O <=> Precursor Z + Diphosphate (R11372, EC 4.6.1.17). Catalysed by cyclic pyranopterin monophosphate synthase: moaC (GYM46_14425).
3. Precursor Z => Molybdopterin. Precursor Z + 2 Thiocarboxy-[sulfur-carrier protein] <=> Molybdopterin + 2 Sulfur-carrier protein (R09395, EC 2.8.1.12). Catalysed by molybdopterin synthase catalytic subunit: GYM46_14435.
4. Molybdopterin => Adenylated molybdopterin. ATP + Molybdopterin <=> Diphosphate + Adenylated molybdopterin (R09726, EC 2.7.7.75). Catalysed by molybdopterin adenylyltransferase: moaB (GYM46_14430).
5. Adenylated molybdopterin => Molybdoenzyme molybdenum cofactor. Adenylated molybdopterin + Molybdate <=> Molybdoenzyme molybdenum cofactor + AMP + H2O (R09735, EC 2.10.1.1). Catalysed by molybdopterin molybdotransferase: GYM46_14420.

Adenine ribonucleotide biosynthesis, IMP => ADP,ATP (module M00049, complete in this genome):
1. IMP => N6-(1,2-Dicarboxyethyl)-AMP. GTP + IMP + L-Aspartate <=> GDP + Orthophosphate + N6-(1,2-Dicarboxyethyl)-AMP (R01135, EC 6.3.4.4). Catalysed by adenylosuccinate synthase: GYM46_03975.
2. N6-(1,2-Dicarboxyethyl)-AMP => AMP. N6-(1,2-Dicarboxyethyl)-AMP <=> Fumarate + AMP (R01083, EC 4.3.2.2). Catalysed by adenylosuccinate lyase: GYM46_03435.
3. AMP => ADP. ATP + AMP <=> 2 ADP (R00127, EC 2.7.4.3). Catalysed by adenylate kinase: GYM46_13540.
4. ADP => ATP. ATP + NDP <=> ADP + Nucleoside triphosphate (R00331, EC 2.7.4.6). Catalysed by nucleoside-diphosphate kinase: ndk.

Lipoic acid biosynthesis, plants and bacteria, octanoyl-ACP => dihydrolipoyl-E2/H (module M00881, complete in this genome):
1. Octanoyl-[acp] => [Lipoyl-carrier protein E2]-N6-octanoyl-L-lysine. Octanoyl-[acp] + Lipoyl-carrier protein E2 <=> [Lipoyl-carrier protein E2]-N6-octanoyl-L-lysine + Acyl-carrier protein (R12427, EC 2.3.1.181). Catalysed by lipoyl(octanoyl) transferase: lipB (GYM46_00820).
2. [Lipoyl-carrier protein E2]-N6-octanoyl-L-lysine => Enzyme N6-(dihydrolipoyl)lysine. [Lipoyl-carrier protein E2]-N6-octanoyl-L-lysine + [Fe-S] cluster scaffold protein carrying a [4Fe-4S]2+ cluster + 2 S-Adenosyl-L-methionine + 2 Reduced [2Fe-2S] ferredoxin + 8 H+ <=> Enzyme N6-(dihydrolipoyl)lysine + [Fe-S] cluster scaffold protein + 2 Hydrogen sulfide + 4 Fe2+ + 2 L-Methionine + 2 5'-Deoxyadenosine + 2 Oxidized [2Fe-2S] ferredoxin (R12423, EC 2.8.1.8). Catalysed by lipoyl synthase: lipA (GYM46_16380).
3. From the substrate of step 1: Octanoyl-[acp] => [Glycine cleavage system H]-N6-octanoyl-L-lysine. Octanoyl-[acp] + Glycine cleavage system H <=> [Glycine cleavage system H]-N6-octanoyl-L-lysine + Acyl-carrier protein (R12428, EC 2.3.1.181). Catalysed by lipoyl(octanoyl) transferase: lipB.
4. [Glycine cleavage system H]-N6-octanoyl-L-lysine => Dihydrolipoylprotein. [Glycine cleavage system H]-N6-octanoyl-L-lysine + [Fe-S] cluster scaffold protein carrying a [4Fe-4S]2+ cluster + 2 S-Adenosyl-L-methionine + 2 Reduced [2Fe-2S] ferredoxin + 8 H+ <=> Dihydrolipoylprotein + [Fe-S] cluster scaffold protein + 2 Hydrogen sulfide + 4 Fe2+ + 2 L-Methionine + 2 5'-Deoxyadenosine + 2 Oxidized [2Fe-2S] ferredoxin (R12424, EC 2.8.1.8). Catalysed by lipoyl synthase: lipA.

Glutathione biosynthesis, glutamate => glutathione (module M00118, complete in this genome):
1. L-Glutamate => gamma-L-Glutamyl-L-cysteine. ATP + L-Glutamate + L-Cysteine <=> ADP + Orthophosphate + gamma-L-Glutamyl-L-cysteine (R00894, EC 6.3.2.2). Catalysed by glutamate---cysteine ligase: GYM46_11355.
2. gamma-L-Glutamyl-L-cysteine => Glutathione. ATP + gamma-L-Glutamyl-L-cysteine + Glycine <=> ADP + Orthophosphate + Glutathione (R00497, EC 6.3.2.3). Catalysed by glutathione synthase: gshB (GYM46_08355).

Heme biosynthesis, plants and bacteria, glutamate => heme (module M00121, partly present):
1. L-Glutamate => L-Glutamyl-tRNA(Glu). tRNA(Glu) + L-Glutamate + ATP <=> L-Glutamyl-tRNA(Glu) + Diphosphate + AMP (R05578, EC 6.1.1.17). Catalysed by glutamyl-tRNA synthetase: GYM46_13085, GYM46_14860.
2. L-Glutamyl-tRNA(Glu) => (S)-4-Amino-5-oxopentanoate. Reaction R04109. No gene is listed for this step.
3. (S)-4-Amino-5-oxopentanoate => 5-Aminolevulinate. Reaction R02272. No gene is listed for this step.
4. 5-Aminolevulinate => Porphobilinogen. 2 5-Aminolevulinate <=> Porphobilinogen + 2 H2O (R00036, EC 4.2.1.24). Catalysed by porphobilinogen synthase: hemB (GYM46_14935).
5. Porphobilinogen => Hydroxymethylbilane. 4 Porphobilinogen + H2O <=> Hydroxymethylbilane + 4 Ammonia (R00084, EC 2.5.1.61). Catalysed by hydroxymethylbilane synthase: hemC (GYM46_04640).
6. Hydroxymethylbilane => Uroporphyrinogen III. Hydroxymethylbilane <=> Uroporphyrinogen III + H2O (R03165, EC 4.2.1.75). Catalysed by uroporphyrinogen-III synthase: GYM46_04645.
7. Uroporphyrinogen III => Coproporphyrinogen III. Uroporphyrinogen III <=> Coproporphyrinogen III + 4 CO2 (R03197, EC 4.1.1.37). Catalysed by uroporphyrinogen decarboxylase: GYM46_07450.
8. Coproporphyrinogen III => Protoporphyrinogen IX. Coproporphyrinogen III + Oxygen <=> Protoporphyrinogen IX + 2 CO2 + 2 H2O (R03220, EC 1.3.3.3). Catalysed by coproporphyrinogen III oxidase: hemF (GYM46_13030). Alternatively: Coproporphyrinogen III + 2 S-Adenosyl-L-methionine <=> Protoporphyrinogen IX + 2 CO2 + 2 L-Methionine + 2 5'-Deoxyadenosine (R06895, EC 1.3.98.3). Catalysed by oxygen-independent coproporphyrinogen III oxidase: hemN (GYM46_12625), hemN (GYM46_14210).
9. Protoporphyrinogen IX => Protoporphyrin. Protoporphyrinogen IX + 3 Acceptor <=> Protoporphyrin + 3 Reduced acceptor (R12605, EC 1.3.99.-). Catalysed by protoporphyrinogen IX oxidase: GYM46_00385, GYM46_07440.
10. Protoporphyrin => Heme. Protoporphyrin + Fe2+ <=> Heme + 2 H+ (R00310, EC 4.98.1.1). Catalysed by protoporphyrin/coproporphyrin ferrochelatase: hemH (GYM46_07445).

Pimeloyl-ACP biosynthesis, BioC-BioH pathway, malonyl-ACP => pimeloyl-ACP (module M00572, partly present):
1. Malonyl-[acyl-carrier protein] => Malonyl-[acp] methyl ester. Reaction R09543. No gene is listed for this step.
2. Malonyl-[acp] methyl ester => 3-Ketoglutaryl-[acp] methyl ester. Malonyl-[acp] methyl ester + Malonyl-[acyl-carrier protein] <=> 3-Ketoglutaryl-[acp] methyl ester + CO2 + Acyl-carrier protein (R10115, EC 2.3.1.179, 2.3.1.41). Catalysed by 3-oxoacyl-[acyl-carrier-protein] synthase I: fabB (GYM46_08115); 3-oxoacyl-[acyl-carrier-protein] synthase II: fabF (GYM46_15675).
3. 3-Ketoglutaryl-[acp] methyl ester => 3-Hydroxyglutaryl-[acp] methyl ester. 3-Ketoglutaryl-[acp] methyl ester + NADPH + H+ <=> 3-Hydroxyglutaryl-[acp] methyl ester + NADP+ (R10116, EC 1.1.1.100). Catalysed by 3-oxoacyl-[acyl-carrier protein] reductase: GYM46_08255, GYM46_09595, GYM46_12670, fabG (GYM46_15665).
4. 3-Hydroxyglutaryl-[acp] methyl ester => Enoylglutaryl-[acp] methyl ester. 3-Hydroxyglutaryl-[acp] methyl ester <=> Enoylglutaryl-[acp] methyl ester + H2O (R10117, EC 4.2.1.59). Catalysed by 3-hydroxyacyl-[acyl-carrier-protein] dehydratase: fabZ (GYM46_14835).
5. Enoylglutaryl-[acp] methyl ester => Glutaryl-[acp] methyl ester. Enoylglutaryl-[acp] methyl ester + NADPH + H+ <=> Glutaryl-[acp] methyl ester + NADP+ (R10118, EC 1.3.1.10). Catalysed by enoyl-[acyl-carrier protein] reductase I: GYM46_09975.
6. Glutaryl-[acp] methyl ester => 3-Ketopimeloyl-[acp] methyl ester. Glutaryl-[acp] methyl ester + Malonyl-[acyl-carrier protein] <=> 3-Ketopimeloyl-[acp] methyl ester + CO2 + Acyl-carrier protein (R10119, EC 2.3.1.179, 2.3.1.41). Catalysed by 3-oxoacyl-[acyl-carrier-protein] synthase I: fabB; 3-oxoacyl-[acyl-carrier-protein] synthase II: fabF.
7. 3-Ketopimeloyl-[acp] methyl ester => 3-Hydroxypimeloyl-[acp] methyl ester. 3-Ketopimeloyl-[acp] methyl ester + NADPH + H+ <=> 3-Hydroxypimeloyl-[acp] methyl ester + NADP+ (R10120, EC 1.1.1.100). Catalysed by 3-oxoacyl-[acyl-carrier protein] reductase: GYM46_08255, GYM46_09595, GYM46_12670, fabG.
8. 3-Hydroxypimeloyl-[acp] methyl ester => Enoylpimeloyl-[acp] methyl ester. 3-Hydroxypimeloyl-[acp] methyl ester <=> Enoylpimeloyl-[acp] methyl ester + H2O (R10121, EC 4.2.1.59). Catalysed by 3-hydroxyacyl-[acyl-carrier-protein] dehydratase: fabZ.
9. Enoylpimeloyl-[acp] methyl ester => Pimeloyl-[acyl-carrier protein] methyl ester. Enoylpimeloyl-[acp] methyl ester + NADPH + H+ <=> Pimeloyl-[acyl-carrier protein] methyl ester + NADP+ (R10122, EC 1.3.1.10). Catalysed by enoyl-[acyl-carrier protein] reductase I: GYM46_09975.
10. Pimeloyl-[acyl-carrier protein] methyl ester => Pimeloyl-[acyl-carrier protein]. Pimeloyl-[acyl-carrier protein] methyl ester + H2O <=> Pimeloyl-[acyl-carrier protein] + Methanol (R09725, EC 3.1.1.85). Catalysed by pimeloyl-[acyl-carrier protein] methyl ester esterase: GYM46_06350, GYM46_11115.

Riboflavin biosynthesis, plants and bacteria, GTP => riboflavin/FMN/FAD (module M00125, partly present):
1. GTP => 2,5-Diamino-6-(5-phospho-D-ribosylamino)pyrimidin-4(3H)-one. GTP + 4 H2O <=> Formate + 2,5-Diamino-6-(5-phospho-D-ribosylamino)pyrimidin-4(3H)-one + 2 Orthophosphate (R00425, EC 3.5.4.25). Catalysed by 3,4-dihydroxy 2-butanone 4-phosphate synthase / GTP cyclohydrolase II: ribB (GYM46_16160).
2. 2,5-Diamino-6-(5-phospho-D-ribosylamino)pyrimidin-4(3H)-one => 5-Amino-6-(5'-phosphoribosylamino)uracil. 2,5-Diamino-6-(5-phospho-D-ribosylamino)pyrimidin-4(3H)-one + H2O <=> 5-Amino-6-(5'-phosphoribosylamino)uracil + Ammonia (R03459, EC 3.5.4.26). Catalysed by diaminohydroxyphosphoribosylaminopyrimidine deaminase / 5-amino-6-(5-phosphoribosylamino)uracil reductase: GYM46_04690, GYM46_16170.
3. 5-Amino-6-(5'-phosphoribosylamino)uracil => 5-Amino-6-(5'-phospho-D-ribitylamino)uracil. 5-Amino-6-(5'-phospho-D-ribitylamino)uracil + NADP+ <=> 5-Amino-6-(5'-phosphoribosylamino)uracil + NADPH + H+ (R03458, EC 1.1.1.193). Catalysed by diaminohydroxyphosphoribosylaminopyrimidine deaminase / 5-amino-6-(5-phosphoribosylamino)uracil reductase: GYM46_04690, GYM46_16170.
4. 5-Amino-6-(5'-phospho-D-ribitylamino)uracil => 5-Amino-6-(1-D-ribitylamino)uracil. Reaction R07280. No gene is listed for this step.
5. New starting compound: D-Ribulose 5-phosphate => L-3,4-Dihydroxybutan-2-one 4-phosphate. D-Ribulose 5-phosphate <=> L-3,4-Dihydroxybutan-2-one 4-phosphate + Formate (R07281, EC 4.1.99.12). Catalysed by 3,4-dihydroxy 2-butanone 4-phosphate synthase / GTP cyclohydrolase II: ribB.
6. 5-Amino-6-(1-D-ribitylamino)uracil + L-3,4-Dihydroxybutan-2-one 4-phosphate => 6,7-Dimethyl-8-(D-ribityl)lumazine. 5-Amino-6-(1-D-ribitylamino)uracil + L-3,4-Dihydroxybutan-2-one 4-phosphate <=> 6,7-Dimethyl-8-(D-ribityl)lumazine + 2 H2O + Orthophosphate (R04457, EC 2.5.1.78). Catalysed by 6,7-dimethyl-8-ribityllumazine synthase: GYM46_16155.
7. 6,7-Dimethyl-8-(D-ribityl)lumazine => Riboflavin. 2 6,7-Dimethyl-8-(D-ribityl)lumazine <=> Riboflavin + 5-Amino-6-(1-D-ribitylamino)uracil (R00066, EC 2.5.1.9). Catalysed by riboflavin synthase: GYM46_16165.
8. Riboflavin => FMN. ATP + Riboflavin <=> ADP + FMN (R00549, EC 2.7.1.26). Catalysed by riboflavin kinase / FMN adenylyltransferase: GYM46_12000.
9. FMN => FAD. ATP + FMN <=> Diphosphate + FAD (R00161, EC 2.7.7.2). Catalysed by riboflavin kinase / FMN adenylyltransferase: GYM46_12000.

Ubiquinone biosynthesis, prokaryotes, chorismate (+ polyprenyl-PP) => ubiquinol (module M00117, partly present):
1. Chorismate <=> 4-Hydroxybenzoate. Reaction R01302. No gene is listed for this step.
2. 4-Hydroxybenzoate + all-trans-Polyprenyl diphosphate => 4-Hydroxy-3-polyprenylbenzoate. all-trans-Polyprenyl diphosphate + 4-Hydroxybenzoate <=> 4-Hydroxy-3-polyprenylbenzoate + Diphosphate (R05000, EC 2.5.1.39). Catalysed by 4-hydroxybenzoate polyprenyltransferase: GYM46_11125.
3. 4-Hydroxy-3-polyprenylbenzoate => 2-Polyprenylphenol. 2-Polyprenylphenol + CO2 <=> 4-Hydroxy-3-polyprenylbenzoate (R04985, EC 4.1.1.98). Catalysed by 4-hydroxy-3-polyprenylbenzoate decarboxylase: GYM46_12945; flavin prenyltransferase: GYM46_13240.
4. 2-Polyprenylphenol => 2-Polyprenyl-6-hydroxyphenol. Reaction R08768. No gene is listed for this step.
5. 2-Polyprenyl-6-hydroxyphenol => 2-Polyprenyl-6-methoxyphenol. 2-Polyprenyl-6-hydroxyphenol + S-Adenosyl-L-methionine <=> 2-Polyprenyl-6-methoxyphenol + S-Adenosyl-L-homocysteine (R08769, EC 2.1.1.222). Catalysed by 2-polyprenyl-6-hydroxyphenyl methylase / 3-demethylubiquinone-9 3-methyltransferase: ubiG (GYM46_06380).
6. 2-Polyprenyl-6-methoxyphenol => 2-Methoxy-6-all-trans-polyprenyl-1,4-benzoquinol. 2-Polyprenyl-6-methoxyphenol + Oxygen <=> 2-Methoxy-6-all-trans-polyprenyl-1,4-benzoquinol + H2O (R12658, EC 1.14.13.-). Catalysed by 2-octaprenyl-6-methoxyphenol hydroxylase: GYM46_07325.
7. 2-Methoxy-6-all-trans-polyprenyl-1,4-benzoquinol => 5-Methoxy-2-methyl-3-(all-trans-polyprenyl)benzene-1,4-diol. S-Adenosyl-L-methionine + 2-Methoxy-6-all-trans-polyprenyl-1,4-benzoquinol <=> S-Adenosyl-L-homocysteine + 5-Methoxy-2-methyl-3-(all-trans-polyprenyl)benzene-1,4-diol (R09737, EC 2.1.1.201). Catalysed by demethylmenaquinone methyltransferase / 2-methoxy-6-polyprenyl-1,4-benzoquinol methylase: GYM46_06930.
8. 5-Methoxy-2-methyl-3-(all-trans-polyprenyl)benzene-1,4-diol => 3-Demethylubiquinol. 5-Methoxy-2-methyl-3-(all-trans-polyprenyl)benzene-1,4-diol + Reduced acceptor + Oxygen <=> 3-Demethylubiquinol + Acceptor + H2O (R12067, EC 1.14.99.60). Catalysed by 3-demethoxyubiquinol 3-hydroxylase: GYM46_05700.
9. 3-Demethylubiquinol => Ubiquinol. S-Adenosyl-L-methionine + 3-Demethylubiquinol <=> S-Adenosyl-L-homocysteine + Ubiquinol (R12657, EC 2.1.1.64). Catalysed by 2-polyprenyl-6-hydroxyphenyl methylase / 3-demethylubiquinone-9 3-methyltransferase: ubiG.

Ubiquinone biosynthesis, O2-independent, prokaryotes, chorismate (+ polyprenyl-PP) => ubiquinol (module M00989, partly present):
1. Chorismate <=> 4-Hydroxybenzoate. Reaction R01302. No gene is listed for this step.
